AGORA2 Helicobacter pylori 35A: Lipopolysaccharide biosynthesis
Organism: Helicobacter pylori 35A
31 reactions and 20 genes.
Reactions are grouped by the subsystem they have in other AGORA2 strains.

- D-Arabinose 5-phosphate + Water + Phosphoenolpyruvate <-> 3-Deoxy-D-manno-octulosonate 8-phosphate + hydrogenphosphate in the cytoplasm. 3-deoxy-D-manno-octulosonic-acid 8-phosphate synthease, reversible (EC 2.5.1.55), encoded by HMPREF4655_RS01000.
- Water + 3-Deoxy-D-manno-octulosonate 8-phosphate -> 3-Deoxy-D-manno-2-octulosonate + hydrogenphosphate in the cytoplasm. 3-deoxy-manno-octulosonate-8-phosphatase (EC 3.1.3.45), encoded by WP_000593740.1 or HMPREF4655_RS00905.
- CTP + 3-Deoxy-D-manno-2-octulosonate -> CMP-3-deoxy-D-manno-octulosonate + Diphosphate in the cytoplasm. 3-deoxy-manno-octulosonate cytidylyltransferase (EC 2.7.7.38), encoded by HMPREF4655_RS02260 or WP_000656927.1 or HMPREF4655_RS02180.
- CMP-3-deoxy-D-manno-octulosonate + KDO-lipid IV(A) <-> CMP + proton + KDO(2)-lipid IV(A) in the cytoplasm. 3-deoxy-D-manno-octulosonic acid transferase (EC 2.4.99.13), no gene assigned.
- Dodecanoyl-ACP (n-C12:0ACP) + KDO(2)-lipid IV(A) -> acyl carrier protein + KDO(2)-lipid IV(A) with laurate in the cytoplasm. Endotoxin Synthesis (lauroyl transferase) (EC 2.3.1.-), encoded by HMPREF4655_RS02500.
- KDO(2)-lipid IV(A) with laurate + Myristoyl-ACP (n-C14:0ACP) -> acyl carrier protein + KDO(2)-lipid (A) in the cytoplasm. Endotoxin Synthesis (myristoyl transferase) (EC 2.3.1.-), no gene assigned.
- ADP-L-glycero-D-manno-heptose + KDO(2)-lipid (A) -> ADP + proton + heptosyl-kdo2-lipidA in the cytoplasm. heptosyltransferase I (LPS core synthesis) (EC 2.4.1.-), encoded by WP_000684689.1 or HMPREF4655_RS02495.
- ADP-L-glycero-D-manno-heptose + heptosyl-kdo2-lipidA -> ADP + proton + heptosyl-heptosyl-kdo2-lipidA in the cytoplasm. heptosyltransferase II (LPS core synthesis) (EC 2.4.1.-), encoded by HMPREF4655_RS06730 or HMPREF4655_RS07230.
- ATP + heptosyl-heptosyl-kdo2-lipidA -> ADP + proton + phospho-heptosyl-heptosyl-kdo2-lipidA in the cytoplasm. LPS heptose kinase I (LPS core synthesis) (EC 2.7.1.166), no gene assigned.
- ADP-L-glycero-D-manno-heptose + phospho-heptosyl-heptosyl-kdo2-lipidA -> ADP + proton + heptosyl-phospho-heptosyl-heptosyl-kdo2-lipidA in the cytoplasm. heptosyltransferase III (LPS core synthesis) (EC 2.4.1.-), no gene assigned.
- ATP + heptosyl-phospho-heptosyl-heptosyl-kdo2-lipidA -> ADP + proton + phospho-heptosyl-phospho-heptosyl-heptosyl-kdo2-lipidA in the cytoplasm. LPS heptose kinase II (LPS core synthesis) (EC 2.7.1.167), no gene assigned.
- CMP-3-deoxy-D-manno-octulosonate + phospho-heptosyl-phospho-heptosyl-heptosyl-kdo2-lipidA -> CMP + proton + kdo-phospho-heptosyl-phospho-heptosyl-heptosyl-kdo2-lipidA in the cytoplasm. 3-deoxy-D-manno-octulosonic acid transferase III (LPS core biosynthesis) (EC 2.4.99.12), no gene assigned.
- dTDP-L-rhamnose + kdo-phospho-heptosyl-phospho-heptosyl-heptosyl-kdo2-lipidA -> dTDP + proton + inner core oligosaccharide lipid A (E coli) in the cytoplasm. rhamnosyltransferase I (LPS core biosynthesis) (EC 2.4.1.-), no gene assigned.
- inner core oligosaccharide lipid A (E coli) + UDPglucose -> glucosyl-inner core oligosaccharide lipid A + proton + UDP in the cytoplasm. glucosyltransferase I (LPS core synthesis) (EC 2.4.1.-), no gene assigned.
- glucosyl-inner core oligosaccharide lipid A + UDPglucose -> galactosyl-glucosyl-inner core oligosaccharide lipid A + proton + UDP in the cytoplasm. galactosyltransferase I (LPS core synthesis) (EC 2.4.1.-), no gene assigned.
- galactosyl-glucosyl-inner core oligosaccharide lipid A + UDPglucose -> glucosyl-galactosyl-glucosyl-inner core oligosaccharide lipid A + proton + UDP in the cytoplasm. glucosyltransferase II (LPS core synthesis) (EC 2.4.1.-), no gene assigned.
- glucosyl-galactosyl-glucosyl-inner core oligosaccharide lipid A + UDPglucose -> glucosyl-glucosyl-galactosyl-glucosyl-inner core oligosaccharide lipid A + proton + UDP in the cytoplasm. glucosyltransferase III (LPS core synthesis) (EC 2.4.1.-), no gene assigned.
- ADP-L-glycero-D-manno-heptose + glucosyl-glucosyl-galactosyl-glucosyl-inner core oligosaccharide lipid A -> ADP + core oligosaccharide lipid A + proton in the cytoplasm. heptosyltransferase IV (LPS core synthesis) (EC 2.4.1.56), no gene assigned.
- CMP-3-deoxy-D-manno-octulosonate + 2,3,23-Tetrakis(beta-hydroxymyristoyl)-D-glucosaminyl-1,6-beta-D-glucosamine 1,4-bisphosphate -> CMP + proton + KDO-lipid IV(A) in the cytoplasm. 3-deoxy-D-manno-octulosonic acid transferase (EC 2.4.99.12), no gene assigned.
- D-Arabinose + Pyruvate -> 3-Deoxy-D-manno-2-octulosonate in the cytoplasm. 3-Deoxy-D-manno-octulosonate synthase (EC 4.1.2.23), no gene assigned.
- Sedoheptulose 7-phosphate <-> D-Glycero-D-manno-heptose 7-phosphate in the cytoplasm. sedoheptulose 7-phosphate isomerase (reversible) (EC 5.3.1.-), no gene assigned.
- ATP + D-Glycero-D-manno-heptose 7-phosphate -> ADP + D-Glycero-D-manno-heptose 1,7-bisphosphate + proton in the cytoplasm. D-glycero-D-manno-heptose 7-phosphate kinase (EC 2.7.1.167, 2.7.7.70), no gene assigned.
- D-Glycero-D-manno-heptose 1,7-bisphosphate + Water -> D-Glycero-D-manno-heptose 1-phosphate + hydrogenphosphate in the cytoplasm. D-glycero-D-manno-heptose 1,7-bisphosphate phosphatase (EC 3.1.3.82, 3.1.3.83), encoded by HMPREF4655_RS03555.
- ATP + D-Glycero-D-manno-heptose 1-phosphate + proton -> ADP-D-glycero-D-manno-heptose + Diphosphate in the cytoplasm. D-glycero-D-manno-hepose 1-phosphate adenyltransferase (EC 2.7.1.167, 2.7.7.70), no gene assigned.
- ADP-D-glycero-D-manno-heptose -> ADP-L-glycero-D-manno-heptose in the cytoplasm. ADP-D-glycero-D-manno-heptose epimerase (EC 5.1.3.20), encoded by HMPREF4655_RS03560.
- dTDP-4-dehydro-6-deoxy-L-mannose(2-) + proton + Nicotinamide adenine dinucleotide phosphate - reduced <-> dTDP-L-rhamnose + Nicotinamide adenine dinucleotide phosphate in the cytoplasm. dTDP-4-dehydrorhamnose reductase, reversible (EC 1.1.1.133), no gene assigned.
- Water + UDP-3-O-(3-hydroxytetradecanoyl)-N-acetylglucosamine -> Acetate + UDP-3-O-(3-hydroxytetradecanoyl)-D-glucosamine in the cytoplasm. UDP-3-O-acetylglucosamine deacetylase (EC 3.5.1.108), encoded by WP_000815204.1 or HMPREF4655_RS03090.
- (R)-3-Hydroxytetradecanoyl-[acyl-carrier protein] + UDP-3-O-(3-hydroxytetradecanoyl)-D-glucosamine -> acyl carrier protein + proton + UDP-2,3-bis(3-hydroxytetradecanoyl)glucosamine in the cytoplasm. UDP-3-O-(3-hydroxymyristoyl)glucosamine acyltransferase (EC 2.3.1.191), encoded by HMPREF4655_RS02085.
- 2,3-Bis(3-hydroxytetradecanoyl)-beta-D-glucosaminyl 1-phosphate + UDP-2,3-bis(3-hydroxytetradecanoyl)glucosamine -> proton + Lipid A Disaccharide + UDP in the cytoplasm. Lipid A disaccaride synthase (EC 2.4.1.182), encoded by WP_001142286.1 or HMPREF4655_RS03520.
- ATP + Lipid A Disaccharide -> ADP + proton + 2,3,23-Tetrakis(beta-hydroxymyristoyl)-D-glucosaminyl-1,6-beta-D-glucosamine 1,4-bisphosphate in the cytoplasm. Tetraacyldisaccharide 4kinase (EC 2.7.1.130), encoded by HMPREF4655_RS02740 or WP_000833960.1.
- Water + UDP-2,3-bis(3-hydroxytetradecanoyl)glucosamine -> 2 proton + 2,3-Bis(3-hydroxytetradecanoyl)-beta-D-glucosaminyl 1-phosphate + UMP in the cytoplasm. UDP-sugar hydrolase (EC 3.6.1.45), no gene assigned.

Genes: HMPREF4655_RS03560, HMPREF4655_RS02500, HMPREF4655_RS03555, WP_000684689.1, HMPREF4655_RS02495, HMPREF4655_RS06730, HMPREF4655_RS07230, HMPREF4655_RS02260, WP_000656927.1, HMPREF4655_RS02180, WP_000593740.1, HMPREF4655_RS00905, HMPREF4655_RS01000, WP_001142286.1, HMPREF4655_RS03520, HMPREF4655_RS02740, WP_000833960.1, HMPREF4655_RS02085, WP_000815204.1, HMPREF4655_RS03090